One subsystem of AGORA2 Salmonella enterica subsp enterica serovar Enteritidis str 635290 58, a genome-scale metabolic model of Salmonella enterica subsp enterica serovar Enteritidis str 635290 58, version 2.01: 17 reactions and 15 genes.

1. ATP phosphoribosyltransferase, EC 2.4.2.17
   ATP + 5-Phospho-alpha-D-ribose 1-diphosphate -> Diphosphate + 1-(5-Phosphoribosyl)-ATP  (cytosol)
   Genes: 887067.3.3538_1.peg
   MetaNetX MNXR68424

2. phosphoribosyl-ATP pyrophosphatase, EC 3.6.1.31
   H2O + 1-(5-Phosphoribosyl)-ATP -> H+ + Diphosphate + 1-(5-Phosphoribosyl)-AMP  (cytosol)
   Genes: 887067.3.3545_5_4.peg
   MetaNetX MNXR4426

3. phosphoribosyl-AMP cyclohydrolase, EC 3.5.4.19
   H2O + 1-(5-Phosphoribosyl)-AMP -> 1-(5-Phosphoribosyl)-5-[(5-phosphoribosylamino)methylideneamino]imidazole-4-carboxamide  (cytosol)
   Genes: 887067.3.3545_5_4.peg
   MetaNetX MNXR4424

4. 1-(5-phosphoribosyl)-5-[(5-phosphoribosylamino)methylideneamino)imidazole-4-carboxamide isomerase, EC 5.3.1.16
   1-(5-Phosphoribosyl)-5-[(5-phosphoribosylamino)methylideneamino]imidazole-4-carboxamide <-> 5-[(5-phospho-1-deoxyribulos-1-ylamino)methylideneamino]-1-(5-phosphoribosyl)imidazole-4-carboxamide  (cytosol)
   Genes: 887067.3.3543_6.peg
   MetaNetX MNXR4439

5. Imidazole-glycerol-3-phosphate synthase, EC 2.4.2.-
   L-glutamine + 5-[(5-phospho-1-deoxyribulos-1-ylamino)methylideneamino]-1-(5-phosphoribosyl)imidazole-4-carboxamide -> 5-Amino-1-(5-Phospho-D-ribosyl)imidazole-4-carboxamide + D-erythro-1-(Imidazol-4-yl)glycerol 3-phosphate + L-glutamate + H+  (cytosol)
   Genes: 887067.3.3542_7.peg
   MetaNetX MNXR31741

6. imidazoleglycerol-phosphate dehydratase, EC 4.2.1.19
   D-erythro-1-(Imidazol-4-yl)glycerol 3-phosphate -> H2O + 3-(Imidazol-4-yl)-2-oxopropyl phosphate  (cytosol)
   Genes: 887067.3.3541_11_8.peg
   MetaNetX MNXR3090

7. Histidinol-phosphate aminotransferase (EC 2.6.1.9)
   2-Oxoglutarate + L-Histidinol phosphate <-> L-glutamate + 3-(Imidazol-4-yl)-2-oxopropyl phosphate  (cytosol)
   Genes: 887067.3.3540_9.peg
   MetaNetX MNXR31722

8. histidinol-phosphatase, EC 3.1.3.15
   H2O + L-Histidinol phosphate -> L-Histidinol + phosphate  (cytosol)
   Genes: 887067.3.3541_11_8.peg
   MetaNetX MNXR2969

9. histidinol dehydrogenase, EC 1.1.1.23
   H2O + L-Histidinol + 2 NAD+ -> 3 H+ + L-histidine + 2 NADH  (cytosol)
   Genes: 887067.3.3539_15.peg
   MetaNetX MNXR2968

10. Histidase, EC 4.3.1.3
   L-histidine -> Ammonium + Urocanate  (cytosol)
   Genes: SEEE9058_RS43400
   MetaNetX MNXR83116

11. Urocanase, EC 4.2.1.49
   H2O + Urocanate -> 4-Imidazolone-5-propanoate  (cytosol)
   Genes: SEEE9058_RS43405
   KEGG R02914; MetaNetX MNXR105150

12. Imidazolonepropionase, EC 3.5.2.7
   4-Imidazolone-5-propanoate + H2O -> N-Formimidoyl-L-glutamate + H+  (cytosol)
   Genes: SEEE9058_RS43420
   Rhea 23663; KEGG R02288; MetaNetX MNXR100896

13. formimidoylglutamase, EC 3.5.3.8
   N-Formimidoyl-L-glutamate + H2O + H+ -> Formamide + L-glutamate  (cytosol)
   Genes: SEEE9058_RS43415
   MetaNetX MNXR33152

14. L-histidinol:NAD+ oxidoreductase
   L-Histidinol + NAD+ <-> H+ + L-Histidinal + NADH  (cytosol)
   Genes: SEEE9058_RS40625
   MetaNetX MNXR58251

15. L-histidinal:NAD+ oxidoreductase
   H2O + L-Histidinal + NAD+ -> 2 H+ + L-histidine + NADH  (cytosol)
   Genes: SEEE9058_RS40625
   MetaNetX MNXR59227

16. Imidazole Acetaldeyde Dehydrogenase, EC 1.2.1.3
   H2O + imidazole-4-acetaldehyde + NAD+ -> 2 H+ + imidazol-4-ylacetate + NADH  (cytosol)
   Genes: SEEE9058_RS36005
   Rhea 31062; KEGG R04065; MetaNetX MNXR95745

17. iad[c] amidohydrolase, EC 3.5.1.4
   H2O + Indole-3-acetamide -> indole-3-acetate + Ammonium  (cytosol)
   Genes: SEEE9058_RS42060 or SEEE9058_RS45450
   MetaNetX MNXR81679

Genes: 887067.3.3538_1.peg, SEEE9058_RS43415, SEEE9058_RS43400, 887067.3.3539_15.peg, SEEE9058_RS40625, 887067.3.3541_11_8.peg, 887067.3.3540_9.peg, 887067.3.3542_7.peg, SEEE9058_RS36005, SEEE9058_RS42060, SEEE9058_RS45450, SEEE9058_RS43420, 887067.3.3545_5_4.peg, 887067.3.3543_6.peg, SEEE9058_RS43405

Subsystem: Histidine metabolism